One subsystem of blankName (saracardoso/Metabolic_Models), a genome-scale metabolic model of Homo sapiens: 39 reactions and 38 genes.

reaction | equation | compartment | EC | gene rule | PMID
MAR02368 | H+ + linoleoyl-CoA + NADPH + O2 => gamma-linolenoyl-CoA + 2 H2O + NADP+ | cytosol | 1.14.19.3 | FADS2 or FADS1 or FADS3 | - Closed in the default model.
MAR02371 | gamma-linolenoyl-CoA + H+ + malonyl-CoA => 3-oxo-dihomo-gamma-linolenoyl-CoA + CO2 + CoA | cytosol | 2.3.1.199 | ELOVL5 or ELOVL1 or ELOVL4 or ELOVL3 or ELOVL7 or ELOVL6 or ELOVL2 | 10970790, 10970790
MAR02374 | 3-oxo-dihomo-gamma-linolenoyl-CoA + H+ + NADPH => 3(S)-hydroxy-dihomo-gamma-linolenoyl-CoA + NADP+ | cytosol | - | - | -
MAR02376 | 3(S)-hydroxy-dihomo-gamma-linolenoyl-CoA => H2O + trans-2-cis,cis,cis-8,11,14-eicosatetraenoyl-CoA | cytosol | - | - | -
MAR02378 | H+ + NADPH + trans-2-cis,cis,cis-8,11,14-eicosatetraenoyl-CoA => dihomo-gamma-linolenoyl-CoA + NADP+ | cytosol | 1.3.1.93 | TECR or TECRL | 10970790, 10970790
MAR02380 | dihomo-gamma-linolenoyl-CoA + H+ + NADPH + O2 => arachidonyl-CoA + 2 H2O + NADP+ | cytosol | 1.14.19.- | FADS2 or FADS1 or FADS3 | - Closed in the default model.
MAR02383 | arachidonyl-CoA + H+ + malonyl-CoA => 3-oxo-docosa-7,10,13,16-all-cis-tetraenoyl-CoA + CO2 + CoA | cytosol | 2.3.1.199 | ELOVL5 or ELOVL1 or ELOVL4 or ELOVL3 or ELOVL7 or ELOVL6 or ELOVL2 | 10970790, 10970790
MAR02387 | 3-oxo-docosa-7,10,13,16-all-cis-tetraenoyl-CoA + H+ + NADPH => 3(S)-hydroxy-docosa-7,10,13,16-all-cis-tetraenoyl-CoA + NADP+ | cytosol | 1.1.1.330 | HSD17B12 | 10970790, 10970790
MAR02389 | 3(S)-hydroxy-docosa-7,10,13,16-all-cis-tetraenoyl-CoA => (2E,7Z,10Z,13Z,16Z)-docosapentaenoyl-CoA + H2O | cytosol | 4.2.1.134 | HACD3 or HIGD2A or HACD1 or HACD4 or HACD2 | 10970790, 10970790
MAR02391 | (2E,7Z,10Z,13Z,16Z)-docosapentaenoyl-CoA + H+ + NADPH => (7Z,10Z,13Z,16Z)-docosatetraenoyl-CoA + NADP+ | cytosol | - | - | -
MAR02393 | (7Z,10Z,13Z,16Z)-docosatetraenoyl-CoA + H+ + NADPH + O2 => (4Z,7Z,10Z,13Z,16Z)-docosapentaenoyl-CoA + 2 H2O + NADP+ | cytosol | - | - | - Closed in the default model.
MAR02395 | (7Z,10Z,13Z,16Z)-docosatetraenoyl-CoA + H+ + malonyl-CoA => 3-oxo-tetracosa-9,12,15,18-all-cis-tetraenoyl-CoA + CO2 + CoA | cytosol | 2.3.1.199 | ELOVL5 or ELOVL1 or ELOVL4 or ELOVL3 or ELOVL7 or ELOVL6 or ELOVL2 | -
MAR02397 | 3-oxo-tetracosa-9,12,15,18-all-cis-tetraenoyl-CoA + H+ + NADPH => 3(S)-hydroxy-tetracosa-12,15,18,21-all-cis-tetraenoyl-CoA + NADP+ | cytosol | 1.1.1.330 | HSD17B12 | 10970790, 10970790
MAR02399 | 3(S)-hydroxy-tetracosa-12,15,18,21-all-cis-tetraenoyl-CoA => 2-trans-9,12,15,18-all-cis-tetracosapentaenoyl-CoA + H2O | cytosol | 4.2.1.134 | HACD3 or HIGD2A or HACD1 or HACD4 or HACD2 | 10970790, 10970790
MAR02401 | 2-trans-9,12,15,18-all-cis-tetracosapentaenoyl-CoA + H+ + NADPH => (9Z,12Z,15Z,18Z)-tetracosatetraenoyl-CoA + NADP+ | cytosol | 1.3.1.93 | TECR or TECRL | 10970790, 10970790
MAR02403 | (9Z,12Z,15Z,18Z)-tetracosatetraenoyl-CoA + H+ + NADPH + O2 => (6Z,9Z,12Z,15Z,18Z)-tetracosapentaenoyl-CoA + 2 H2O + NADP+ | cytosol | - | - | -
MAR02415 | dihomo-gamma-linolenoyl-CoA + H+ + malonyl-CoA => 3-oxo-docosa-cis,cis,cis-10,13,16-trienoyl-CoA + CO2 + CoA | cytosol | 2.3.1.199 | ELOVL5 or ELOVL1 or ELOVL4 or ELOVL3 or ELOVL7 or ELOVL6 or ELOVL2 | 10970790, 10970790
MAR02417 | 3-oxo-docosa-cis,cis,cis-10,13,16-trienoyl-CoA + H+ + NADPH => 3(S)-hydroxy-10,13,16-all-cis-docosatrienoyl-CoA + NADP+ | cytosol | 1.1.1.330 | HSD17B12 | 10970790, 10970790
MAR02419 | 3(S)-hydroxy-10,13,16-all-cis-docosatrienoyl-CoA => H2O + trans,cis,cis,cis-2,10,13,16-docosatetraenoyl-CoA | cytosol | 4.2.1.134 | HACD3 or HIGD2A or HACD1 or HACD4 or HACD2 | 10970790, 10970790
MAR02421 | H+ + NADPH + trans,cis,cis,cis-2,10,13,16-docosatetraenoyl-CoA => 10,13,16-docosatrienoyl-CoA + NADP+ | cytosol | 1.3.1.93 | TECR or TECRL | 10970790, 10970790
MAR02408 | (6Z,9Z,12Z,15Z,18Z)-tetracosapentaenoyl-CoA + O2 => H2O2 + trans-2-all-cis-6,9,12,15,18-tetracosahexaenoyl-CoA | peroxisome | 1.3.3.6 | ACOX3 or ACOX1 | 11734209, 11734209
MAR02409 | H2O + trans-2-all-cis-6,9,12,15,18-tetracosahexaenoyl-CoA => 3(S)-hydroxy-tetracosa-6,9,12,15,18-all-cis-pentaenoyl-CoA | peroxisome | 4.2.1.17 | HADHA and EHHADH and ECI1 and ECI2 | 11734209, 11734209
MAR02410 | 3(S)-hydroxy-tetracosa-6,9,12,15,18-all-cis-pentaenoyl-CoA + NAD+ => 3-oxo-all-cis-6,9,12,15,18-tetracosapentaenoyl-CoA + H+ + NADH | peroxisome | 1.1.1.35, 1.1.1.211 | ACAA1 and EHHADH and HSD17B4 | 11734209, 11734209
MAR02411 | 3-oxo-all-cis-6,9,12,15,18-tetracosapentaenoyl-CoA + CoA => (4Z,7Z,10Z,13Z,16Z)-docosapentaenoyl-CoA + acetyl-CoA | peroxisome | 2.3.1.16 | ACAA1 and MYO5B | 11734209, 11734209 Closed in the default model.
MAR02423 | H+ + linoleoyl-CoA + malonyl-CoA => 3-oxoeicosa-cis,cis-11,14-dienoyl-CoA + CO2 + CoA | cytosol | 2.3.1.199 | ELOVL5 or ELOVL1 or ELOVL4 or ELOVL3 or ELOVL7 or ELOVL6 or ELOVL2 | 10970790, 10970790
MAR02426 | 3-oxoeicosa-cis,cis-11,14-dienoyl-CoA + H+ + NADPH => (3S)-hydroxy-eicosa-cis,cis-11,14-dienoyl-CoA + NADP+ | cytosol | 1.1.1.330 | HSD17B12 | 10970790, 10970790
MAR02428 | (3S)-hydroxy-eicosa-cis,cis-11,14-dienoyl-CoA => H2O + trans,cis,cis-2,11,14-eicosatrienoyl-CoA | cytosol | 4.2.1.134 | HACD3 or HIGD2A or HACD1 or HACD4 or HACD2 | 10970790, 10970790
MAR02430 | H+ + NADPH + trans,cis,cis-2,11,14-eicosatrienoyl-CoA => (11Z,14Z)-eicosadienoyl-CoA + NADP+ | cytosol | 1.3.1.93 | TECR or TECRL | 10970790, 10970790
MAR02433 | (11Z,14Z)-eicosadienoyl-CoA + H+ + malonyl-CoA => 3-oxodocasa-cis,cis-13,16-dienoyl-CoA + CO2 + CoA | cytosol | 2.3.1.199 | ELOVL5 or ELOVL1 or ELOVL4 or ELOVL3 or ELOVL7 or ELOVL6 or ELOVL2 | 10970790, 10970790
MAR02434 | 3-oxodocasa-cis,cis-13,16-dienoyl-CoA + H+ + NADPH => (3S)-hydroxy-docasa-cis,cis-13,16-dienoyl-CoA + NADP+ | cytosol | 1.1.1.330 | HSD17B12 | 10970790, 10970790
MAR02435 | (3S)-hydroxy-docasa-cis,cis-13,16-dienoyl-CoA => H2O + trans,cis,cis-2,13,16-docasatrienoyl-CoA | cytosol | 4.2.1.134 | HACD3 or HIGD2A or HACD1 or HACD4 or HACD2 | 10970790, 10970790
MAR02436 | H+ + NADPH + trans,cis,cis-2,13,16-docasatrienoyl-CoA => (13Z,16Z)-docosadienoyl-CoA + NADP+ | cytosol | 1.3.1.93 | TECR or TECRL | 10970790, 10970790
MAR03452 | FAD + gamma-linolenoyl-CoA => (2E,6Z,9Z,12Z)-octadecatetraenoyl-CoA + FADH2 | mitochondria | 1.3.8.7, 1.3.8.8, 1.3.8.9, 1.3.99.- | ACADVL or ACADL or ACADM or ACAD9 | 10407780, 7775433
MAR03453 | (2E,6Z,9Z,12Z)-octadecatetraenoyl-CoA + H2O => 3(S)-hydroxy-(6Z,9Z,12Z)-octadecatrienoyl-CoA | mitochondria | 4.2.1.17 | HADHA and EHHADH and ECHS1 | 10407780, 7775433
MAR03454 | 3(S)-hydroxy-(6Z,9Z,12Z)-octadecatrienoyl-CoA + NAD+ <=> 3-oxo-(6Z,9Z,12Z)-octadecatrienoyl-CoA + H+ + NADH | mitochondria | 1.1.1.35, 1.1.1.211 | HSD17B10 and HADHA and HADH | 10407780, 7775433
MAR03455 | (4Z,7Z,10Z)-hexadecatrienoyl-CoA + acetyl-CoA <=> 3-oxo-(6Z,9Z,12Z)-octadecatrienoyl-CoA + CoA | mitochondria | 2.3.1.16, 1.1.1.211 | HADHA and HADHB and ACAA2 | 10407780, 7775433
MAR03456 | (4Z,7Z,10Z)-hexadecatrienoyl-CoA + O2 => (2E,4Z,7Z,10Z)-hexadecatetraenoyl-CoA + H2O2 | mitochondria | 1.3.8.7, 1.3.8.8, 1.3.8.9, 1.3.99.- | ACADVL or ACADL or ACADM or ACAD9 | 10407780, 7775433
MAR03457 | (2E,4Z,7Z,10Z)-hexadecatetraenoyl-CoA + H+ + NADPH <=> (3Z,7Z,10Z)-hexadecatrienoyl-CoA + NADP+ | mitochondria | 1.3.1.34 | DECR1 or DECR2 | 10407780, 7775433
MAR03458 | (3Z,7Z,10Z)-hexadecatrienoyl-CoA => trans,cis,cis-2,7,10-hexadecatrienoyl-CoA | mitochondria | 5.3.3.8 | ECI1 or ECI2 | 10407780, 7775433

Subsystem: Omega-6 fatty acid metabolism